One subsystem of Path2Models BMID000000140601, a genome-scale metabolic model of Thermodesulfobium narugense DSM 14796: 27 reactions and 50 genes.
The model assigns no subsystems; reactions are grouped by the KEGG pathway of their KEGG reaction, so a group may be only a fragment of its pathway. Arrows are two-way because the pipeline did not curate directions.

1. selenophosphate:L-seryl-tRNASec selenium transferase, EC 2.9.1.1
   H(+) + phosphate + L-selenocysteinyl-tRNA(Sec) <=> selenophosphate + L-seryl-tRNA(Sec)  (intracellular)
   Genes: Thena_1119 or MetaCyc_GH4R_1161_MONOMER

2. L-serine:tRNASec ligase (AMP-forming), EC 6.1.1.11
   H(+) + ATP + L-serine + tRNA(Sec) <=> diphosphate(3-) + AMP + L-seryl-tRNA(Sec)  (intracellular)
   Genes: Thena_1644 or MetaCyc_GH4R_1698_MONOMER

3. L-glutamate:tRNA(Glu) ligase (AMP-forming), EC 6.1.1.17, 6.1.1.24
   ATP + L-glutamate + tRNA(Glu) <=> diphosphate(3-) + AMP + L-glutamyl-tRNA(Glu)  (intracellular)
   Genes: Thena_0312 or MetaCyc_GH4R_320_MONOMER

4. Glu-tRNA(Gln):L-glutamine amido-ligase(ADP-forming), EC 6.3.5.7
   H2O + ATP + L-glutamine zwitterion + L-glutamyl-tRNA(Glu) <=> 2 H(+) + ADP + L-glutamate + Gln-tRNA(Gln) + phosphate  (intracellular)
   Genes: Thena_0627 or Thena_0628 or Thena_0629 or MetaCyc_GH4R_644_MONOMER or MetaCyc_GH4R_645_MONOMER or MetaCyc_GH4R_646_MONOMER

5. L-Glutamine:tRNA(Gln) ligase (AMP-forming), EC 6.1.1.18
   H(+) + diphosphate(3-) + AMP + Gln-tRNA(Gln) <=> ATP + L-glutamine zwitterion + tRNA(Gln)  (intracellular)

6. Asp-tRNA(Asn):L-glutamine amido-ligase (ADP-forming), EC 6.3.5.6
   H2O + ATP + L-glutamine zwitterion + L-aspartyl-tRNA(Asn) <=> 2 H(+) + ADP + L-glutamate + Asn-tRNA(Asn) + phosphate  (intracellular)
   Genes: Thena_0627 or Thena_0628 or Thena_0629 or MetaCyc_GH4R_645_MONOMER

7. L-Asparagine:tRNA(Asn) ligase (AMP-forming), EC 6.1.1.22
   H(+) + diphosphate(3-) + AMP + Asn-tRNA(Asn) <=> L-asparagine zwitterion + ATP + tRNA(Asn)  (intracellular)

8. L-Aspartate:tRNAAsp ligase (AMP-forming), EC 6.1.1.-, 6.1.1.23
   ATP + L-aspartate(1-) + tRNA(Asn) <=> diphosphate(3-) + AMP + L-aspartyl-tRNA(Asn)  (intracellular)

9. L-Aspartate:tRNA(Asp) ligase (AMP-forming), EC 6.1.1.12, 6.1.1.23
   ATP + L-aspartate(1-) + tRNA(Asp) <=> diphosphate(3-) + AMP + L-aspartyl-tRNA(Asn)  (intracellular)
   Genes: Thena_1378 or MetaCyc_GH4R_1427_MONOMER

10. L-Isoleucine:tRNA(Ile) ligase (AMP-forming), EC 6.1.1.5
   H(+) + diphosphate(3-) + AMP + L-isoleucyl-tRNA(Ile) <=> L-isoleucine zwitterion + ATP + tRNA(Ile)  (intracellular)
   Genes: Thena_0807 or MetaCyc_GH4R_837_MONOMER

11. L-Histidine:tRNA(His) ligase (AMP-forming), EC 6.1.1.21
   H(+) + diphosphate(3-) + AMP + L-histidyl-tRNA(His) <=> L-histidine zwitterion + ATP + tRNA(His)  (intracellular)
   Genes: Thena_1377 or MetaCyc_GH4R_716_MONOMER or MetaCyc_GH4R_1426_MONOMER

12. L-Phenylalanine:tRNA(Ala) ligase (AMP-forming), EC 6.1.1.20
   H(+) + diphosphate(3-) + AMP + L-phenylalanyl-tRNA(Phe) <=> ATP + tRNA(Phe) + L-phenylalanine  (intracellular)
   Genes: Thena_0692 or Thena_0693 or MetaCyc_GH4R_710_MONOMER or MetaCyc_GH4R_711_MONOMER

13. L-Arginine:tRNA(Arg) ligase (AMP-forming), EC 6.1.1.19
   2 H(+) + diphosphate(3-) + AMP + Arg-tRNA(Arg) <=> ATP + L-argininium(1+) + tRNA(Arg)  (intracellular)
   Genes: Thena_0724 or MetaCyc_GH4R_746_MONOMER

14. L-Cysteine:tRNA(Cys) ligase (AMP-forming), EC 6.1.1.16
   H(+) + ATP + L-cysteine zwitterion + tRNA(Cys) <=> diphosphate(3-) + AMP + L-cysteinyl-tRNA(Cys)  (intracellular)
   Genes: Thena_0736 or MetaCyc_GH4R_759_MONOMER

15. glycine:tRNA(Gly) ligase (AMP-forming), EC 6.1.1.14
   H(+) + diphosphate(3-) + AMP + glycyl-tRNA(Gly) <=> glycine + ATP + tRNA(Gly)  (intracellular)
   Genes: Thena_1492 or Thena_1493 or MetaCyc_GH4R_1541_MONOMER or MetaCyc_GH4R_1542_MONOMER

16. L-Serine:tRNA(Ser) ligase (AMP-forming), EC 6.1.1.11
   H(+) + diphosphate(3-) + AMP + L-seryl-tRNA(Ser) <=> ATP + L-serine + tRNA(Ser)  (intracellular)
   Genes: Thena_1644 or MetaCyc_GH4R_1698_MONOMER

17. L-Methionine:tRNAMet ligase (AMP-forming), EC 6.1.1.10
   H(+) + diphosphate(3-) + AMP + Met-tRNA(Met) <=> ATP + L-methionine zwitterion + tRNA(Met)  (intracellular)
   Genes: Thena_0220 or MetaCyc_GH4R_224_MONOMER

18. L-Valine:tRNAVal ligase (AMP-forming), EC 6.1.1.9
   H(+) + diphosphate(3-) + AMP + L-valyl-tRNA(Val) <=> L-valine zwitterion + ATP + tRNA(Val)  (intracellular)
   Genes: Thena_1334 or MetaCyc_GH4R_911_MONOMER or MetaCyc_GH4R_1382_MONOMER

19. L-Alanine:tRNA(Ala) ligase (AMP-forming), EC 6.1.1.7
   H(+) + diphosphate(3-) + AMP + Ala-tRNA(Ala) <=> ATP + L-alanine zwitterion + tRNA(Ala)  (intracellular)
   Genes: Thena_1787 or MetaCyc_GH4R_1842_MONOMER

20. L-Lysine:tRNALys ligase (AMP-forming), EC 6.1.1.6
   H(+) + ATP + L-lysinium(1+) + MNXM95609 <=> diphosphate(3-) + AMP + L-lysyl-tRNA(Lys)  (intracellular)
   Genes: Thena_0753 or MetaCyc_GH4R_776_MONOMER

21. L-Leucine:tRNA(Leu) ligase (AMP-forming), EC 6.1.1.4
   H(+) + diphosphate(3-) + AMP + Leu-tRNA(Leu) <=> L-leucine zwitterion + ATP + tRNA(Leu)  (intracellular)
   Genes: Thena_0880

22. L-Threonine:tRNA(Thr) ligase (AMP-forming), EC 6.1.1.3
   H(+) + diphosphate(3-) + AMP + L-threonyl-tRNA(Thr) <=> L-threonine zwitterion + ATP + tRNA(Thr)  (intracellular)
   Genes: Thena_1127 or MetaCyc_GH4R_1171_MONOMER

23. L-Tryptophan -tRNA(Trp) ligase (AMP-forming), EC 6.1.1.2
   H(+) + diphosphate(3-) + AMP + L-tryptophyl-tRNA(Trp) <=> ATP + tRNA(Trp) + L-tryptophan zwitterion  (intracellular)
   Genes: Thena_1244 or MetaCyc_GH4R_1291_MONOMER

24. L-Tyrosine:tRNA(Tyr) ligase (AMP-forming), EC 6.1.1.1
   H(+) + diphosphate(3-) + AMP + L-tyrosyl-tRNA(Tyr) <=> ATP + L-tyrosine zwitterion + tRNA(Tyr)  (intracellular)
   Genes: Thena_0885 or MetaCyc_GH4R_916_MONOMER

25. L-proline:tRNA(Pro) ligase (AMP-forming), EC 6.1.1.15
   H(+) + diphosphate(3-) + AMP + L-prolyl-tRNA(Pro) <=> L-proline + ATP + tRNA(Pro)  (intracellular)
   Genes: Thena_0718 or MetaCyc_GH4R_740_MONOMER

26. L-Glutamate:tRNA(Gln) ligase (AMP-forming), EC 6.1.1.24
   H(+) + ATP + tRNA(Gln) + L-glutamate <=> diphosphate(3-) + AMP + L-glutamyl-tRNA(Glu)  (intracellular)
   Genes: MetaCyc_GH4R_320_MONOMER

27. 10-Formyltetrahydrofolate:L-methionyl-tRNA N-formyltransferase, EC 2.1.2.9
   (6S)-5,6,7,8-tetrahydrofolate + N-formylmethionyl-tRNA(fMet) <=> 10-formyltetrahydrofolate(2-) + Met-tRNA(Met)  (intracellular)
   Genes: Thena_1004

Genes: Thena_1119, MetaCyc_GH4R_1161_MONOMER, Thena_1004, Thena_0312, MetaCyc_GH4R_320_MONOMER, Thena_0807, MetaCyc_GH4R_837_MONOMER, Thena_1377, MetaCyc_GH4R_716_MONOMER, MetaCyc_GH4R_1426_MONOMER, Thena_0692, Thena_0693, MetaCyc_GH4R_710_MONOMER, MetaCyc_GH4R_711_MONOMER, Thena_0724, MetaCyc_GH4R_746_MONOMER, Thena_0736, MetaCyc_GH4R_759_MONOMER, Thena_1492, Thena_1493, MetaCyc_GH4R_1541_MONOMER, MetaCyc_GH4R_1542_MONOMER, Thena_1378, MetaCyc_GH4R_1427_MONOMER, Thena_1644, MetaCyc_GH4R_1698_MONOMER, Thena_0220, MetaCyc_GH4R_224_MONOMER, Thena_1334, MetaCyc_GH4R_911_MONOMER, MetaCyc_GH4R_1382_MONOMER, Thena_1787, MetaCyc_GH4R_1842_MONOMER, Thena_0753, MetaCyc_GH4R_776_MONOMER, Thena_0880, Thena_1127, MetaCyc_GH4R_1171_MONOMER, Thena_1244, MetaCyc_GH4R_1291_MONOMER, Thena_0885, MetaCyc_GH4R_916_MONOMER, Thena_0718, MetaCyc_GH4R_740_MONOMER, Thena_0627, Thena_0628, Thena_0629, MetaCyc_GH4R_644_MONOMER, MetaCyc_GH4R_645_MONOMER, MetaCyc_GH4R_646_MONOMER

Subsystem: Aminoacyl-tRNA biosynthesis